Pyrimidine metabolism in Syntrophothermus lipocalidus DSM 12680
Subsystem of KBase model GCF_000092405.1, a genome-scale metabolic model of Syntrophothermus lipocalidus DSM 12680. It holds 30 reactions and 24 genes.
The model file names no subsystems; reactions are grouped by the subsystem or pathway that their identifiers have in BiGG, VMH, KEGG or MetaCyc, so a group may be only a fragment of its pathway.

- ATP + CMP + H+ <=> ADP + CDP in the cytosol. ATP:CMP phosphotransferase (EC 2.7.4.14, 2.7.4.25), encoded by SLIP_RS07370.
- ATP + CDP <=> ADP + CTP in the cytosol. ATP:CDP phosphotransferase (EC 2.7.4.6), encoded by SLIP_RS00665.
- CTP + trdrd => H2O + dCTP + trdox in the cytosol. 2'-Deoxyuridine 5'-triphosphate:oxydized-thioredoxin 2'-oxidoreductase (EC 1.17.4.2), encoded by SLIP_RS04000.
- ATP + dCDP <=> ADP + dCTP in the cytosol. ATP:dCDP phosphotransferase (EC 2.7.4.6), encoded by SLIP_RS00665.
- NADPH + H+ + trdox <=> NADP + trdrd in the cytosol. NADPH:oxidized-thioredoxin oxidoreductase (EC 1.6.4.5, 1.8.1.9), encoded by SLIP_RS11570.
- UTP + trdrd => H2O + dUTP + trdox in the cytosol. 2'-Deoxyuridine 5'-triphosphate:oxydized-thioredoxin 2'-oxidoreductase (EC 1.17.4.2), encoded by SLIP_RS04000.
- ATP + dUDP <=> ADP + dUTP in the cytosol. ATP:dUDP phosphotransferase (EC 2.7.4.6), encoded by SLIP_RS00665.
- H2O + dUTP => PPi + 2 H+ + dUMP in the cytosol. dUTP nucleotidohydrolase (EC 3.6.1.19, 3.6.1.23), encoded by SLIP_RS05010.
- H2O + dUMP => Phosphate + Deoxyuridine in the cytosol. 2'-Deoxyuridine 5'-monophosphate phosphohydrolase (EC 3.1.3.5), encoded by SLIP_RS05985.
- Phosphate + Deoxyuridine <=> Uracil + deoxyribose-1-phosphate in the cytosol. deoxyuridine:orthophosphate 2-deoxy-D-ribosyltransferase (EC 2.4.2.1, 2.4.2.23, 2.4.2.3), encoded by SLIP_RS05540 or SLIP_RS02400.
- Uracil + ribose-5-phosphate => H2O + Pseudouridine 5'-phosphate in the cytosol. uracil hydro-lyase (adding D-ribose 5-phosphate;pseudouridine-5'-phosphate-forming) (EC 3.2.-.-, 4.2.1.70), encoded by (SLIP_RS04965 and SLIP_RS10910) or (SLIP_RS08860 and SLIP_RS04120).
- Uracil + PRPP => PPi + H+ + UMP in the cytosol. UMP:diphosphate phospho-alpha-D-ribosyltransferase (EC 2.4.2.9), encoded by SLIP_RS04125.
- Phosphate + Uridine <=> Uracil + Ribose 1-phosphate in the cytosol. Uridine:phosphate alpha-D-ribosyltransferase (EC 2.4.2.2, 2.4.2.3), encoded by SLIP_RS02400.
- Phosphate + Cytidine <=> Cytosine + Ribose 1-phosphate in the cytosol. Cytidine:orthophosphate alpha-D-ribosyltransferase (EC 2.4.2.2), encoded by SLIP_RS02400.
- 5-10-Methylenetetrahydrofolate + dUMP + FADH2 => FAD + H+ + Tetrahydrofolate + dTMP in the cytosol. 5,10-methylenetetrahydrofolate,NADPH:dUMP C-methyltransferase (EC 2.1.1.148), no gene assigned.
- ATP + H+ + dTMP <=> ADP + dTDP in the cytosol. ATP:dTMP phosphotransferase (EC 2.7.4.12, 2.7.4.13, 2.7.4.9), encoded by SLIP_RS00275.
- ATP + dTDP <=> ADP + TTP in the cytosol. ATP:dTDP phosphotransferase (EC 2.7.4.6), encoded by SLIP_RS00665.
- ATP + NH3 + UTP <=> ADP + Phosphate + CTP + 2 H+ in the cytosol. UTP:ammonia ligase(ADP-forming) (EC 6.3.4.2), encoded by SLIP_RS11500.
- ATP + H+ + dCMP <=> ADP + dCDP in the cytosol. ATP:dCMP phosphotransferase (EC 2.7.4.14, 2.7.4.25), encoded by SLIP_RS07370.
- H2O + H+ + dCMP => NH3 + dUMP in the cytosol. dCMP aminohydrolase (EC 3.5.4.12), encoded by SLIP_RS11380.
- PRPP + Orotate => PPi + H+ + Orotidylic acid in the cytosol. Orotidine-5'-phosphate:diphosphate phospho-alpha-D-ribosyl-transferase (EC 2.4.2.10), encoded by SLIP_RS04155.
- H+ + Orotidylic acid => CO2 + UMP in the cytosol. orotidine-5'-phosphate carboxy-lyase (UMP-forming) (EC 4.1.1.23), encoded by SLIP_RS04150.
- H2O + S-Dihydroorotate <=> H+ + N-Carbamoyl-L-aspartate in the cytosol. (S)-Dihydroorotate amidohydrolase (EC 3.5.2.3), encoded by SLIP_RS04135.
- ITP + Cytidine <=> CMP + H+ + IDP in the cytosol. ITP:cytidine 5'-phosphotransferase (EC 2.7.1.48), encoded by SLIP_RS07370.
- H2O + 2 ATP + L-Glutamine + H2CO3 => 2 ADP + Phosphate + L-Glutamate + 2 H+ + Carbamoylphosphate in the cytosol. hydrogen-carbonate:L-glutamine amido-ligase (ADP-forming, carbamate-phosphorylating) (EC 6.3.5.5), encoded by SLIP_RS07760 and SLIP_RS07835 and SLIP_RS06510.
- L-Aspartate + Carbamoylphosphate => Phosphate + H+ + N-Carbamoyl-L-aspartate in the cytosol. Carbamoyl-phosphate:L-aspartate carbamoyltransferase (EC 2.1.3.2), encoded by SLIP_RS04130.
- H2O + H+ + Deoxycytidine => NH3 + Deoxyuridine in the cytosol. Deoxycytidine aminohydrolase (EC 3.5.4.14, 3.5.4.5), encoded by SLIP_RS08125.
- H2O + H+ + Cytidine => NH3 + Uridine in the cytosol. Cytidine aminohydrolase (EC 3.5.4.5), encoded by SLIP_RS08125.
- ATP + UDP <=> ADP + UTP in the cytosol. ATP:UDP phosphotransferase (EC 2.7.4.6), encoded by SLIP_RS00665.
- H2O + ATP + L-Glutamine + UTP => ADP + Phosphate + L-Glutamate + CTP + 2 H+ in the cytosol. UTP:L-glutamine amido-ligase (ADP-forming) (EC 6.3.4.2), encoded by SLIP_RS11500.

Genes: SLIP_RS07370, SLIP_RS00665, SLIP_RS04000, SLIP_RS04150, SLIP_RS11380, SLIP_RS04155, SLIP_RS04135, SLIP_RS04965, SLIP_RS10910, SLIP_RS08860, SLIP_RS04120, SLIP_RS04125, SLIP_RS11500, SLIP_RS04130, SLIP_RS07760, SLIP_RS07835, SLIP_RS06510, SLIP_RS02400, SLIP_RS08125, SLIP_RS05985, SLIP_RS05540, SLIP_RS05010, SLIP_RS00275, SLIP_RS11570